AGORA 1.03 Acinetobacter johnsonii SH046: Phenylalanine metabolism
Organism: Acinetobacter johnsonii SH046
16 reactions and 23 genes.

- D-Erythrose 4-phosphate + Water + Phosphoenolpyruvate -> 2-Dehydro-3-deoxy-D-arabino-heptonate 7-phosphate + hydrogenphosphate in the cytosol. 3-deoxy-D-arabino-heptulosonate 7-phosphate synthetase (EC 2.5.1.54), encoded by (g.2448.peg.3131 or g.2448.peg.2842) and unknown genes.
- 2-Dehydro-3-deoxy-D-arabino-heptonate 7-phosphate -> 3-Dehydroquinate + hydrogenphosphate in the cytosol. 3-dehydroquinate synthase (EC 4.2.3.4), encoded by g.2448.peg.1715.
- 3-Dehydroquinate -> 3-Dehydroshikimate + Water in the cytosol. 3-dehydroquinate dehydratase, irreversible (EC 4.2.1.10), encoded by g.2448.peg.2217 or g.2448.peg.3153.
- 3-Dehydroshikimate -> Protocatechuate + Water in the cytosol. 3-Dehydroshikimate hydro-lyase (EC 4.2.1.118), encoded by g.2448.peg.2095.
- 3-Dehydroshikimate + proton + Nicotinamide adenine dinucleotide phosphate - reduced <-> Nicotinamide adenine dinucleotide phosphate + Shikimate in the cytosol. shikimate dehydrogenase (EC 1.1.1.25, 1.1.1.282), encoded by g.2448.peg.1586.
- ATP + Shikimate -> ADP + proton + Shikimate 5-phosphate in the cytosol. shikimate kinase (EC 2.7.1.71), encoded by 575586.4.peg.2521.
- Phosphoenolpyruvate + Shikimate 5-phosphate <-> 5-O-(1-Carboxyvinyl)-3-phosphoshikimate + hydrogenphosphate in the cytosol. 3-phosphoshikimate 1-carboxyvinyltransferase (EC 2.5.1.19), encoded by 575586.4.peg.1263.
- 5-O-(1-Carboxyvinyl)-3-phosphoshikimate -> chorismate + hydrogenphosphate in the cytosol. chorismate synthase (EC 4.2.3.5), encoded by 575586.4.peg.8.
- chorismate -> Prephenate in the cytosol. chorismate mutase (EC 5.4.99.5), encoded by 575586.4.peg.1261.
- L-Arogenate + Oxaloacetate <-> L-aspartate(1-) + Prephenate in the cytosol. L-arogenate:2-oxoglutarate aminotransferase, encoded by 575586.4.peg.125 or 575586.4.peg.1262 or 575586.4.peg.2666 or 575586.4.peg.268 or 575586.4.peg.2703 or 575586.4.peg.623 or 575586.4.peg.716 or 575586.4.peg.900.
- proton + Prephenate -> carbon dioxide + Water + keto-phenylpyruvate in the cytosol. prephenate dehydratase (EC 4.2.1.51, 4.2.1.91), encoded by 575586.4.peg.1261.
- 2-Oxoglutarate + L-phenylalanine <-> L-glutamate(1-) + keto-phenylpyruvate in the cytosol. Phenylalanine Transaminase (EC 2.6.1.1, 2.6.1.5, 2.6.1.57), encoded by 575586.4.peg.900 or 575586.4.peg.1262.
- O2 + keto-phenylpyruvate -> 2-Hydroxyphenylacetate + carbon dioxide in the cytosol. Phenylpyruvate:Oxygen Oxidoreductase (Hydroxylating, Decarboxylating) (EC 1.13.11.27), encoded by g.2448.peg.2713 or g.2448.peg.2713.
- ATP + Coenzyme A + phenylacetate -> AMP + phenylacetyl-CoA(4-) + Diphosphate in the cytosol. Phenylacetate Coenzyme A Ligase (EC 6.2.1.30), encoded by g.2448.peg.2456.
- proton + L-phenylalanine -> carbon dioxide + 2-phenylethanaminium in the cytosol. L-Phenylalanine Carboxy-Lyase (EC 4.1.1.28, 4.1.1.53), encoded by g.2448.peg.1911.
- Pyrroloquinoline-quinone + Quinate -> 3-Dehydroquinate + Reduced pyrroloquinoline-quinone in the cytosol. Quinate:pyrroloquinoline-quinone 5-oxidoreductase (EC 1.1.5.8, 1.1.99.25), encoded by g.2448.peg.2082.